Unassigned in an organism or community that the file does not name
Subsystem of target_model_Cluster16_nrps (kaist-sbml/gem), a genome-scale metabolic model of an organism or community that the file does not name. It holds 13 reactions and 39 genes.

1. Trans-aconitate methyltransferase, EC 2.1.1.144
   S-Adenosyl-L-methionine + trans-Aconitate => E-3-carboxy-2-pentenedioate 6-methyl ester + S-Adenosyl-L-homocysteine  (cytoplasm)
   Genes: XNR_RS10285

2. catalase, EC 1.11.1.21, 1.11.1.6
   2 Hydrogen peroxide => O2 + 2 H2O  (cytoplasm)
   Genes: XNR_RS20435 or XNR_RS22235 or XNR_RS07910 or XNR_RS09640 or XNR_RS03155 or (XNR_RS20435 and XNR_RS22235 and XNR_RS07910 and XNR_RS09640 and XNR_RS03155 and XNR_RS21835) or XNR_RS20435 or XNR_RS22235 or XNR_RS07910 or XNR_RS09640 or XNR_RS03155

3. crotonyl-CoA carboxylase/reductase
   Nicotinamide adenine dinucleotide phosphate - reduced + CO2 + Crotonoyl-CoA => (2S)-ethylmalonyl-CoA + Nicotinamide adenine dinucleotide phosphate  (cytoplasm)
   Genes: XNR_RS02245 or XNR_RS29195

4. ethylmalonyl-CoA epimerase
   (2S)-ethylmalonyl-CoA <=> (2R)-ethylmalonyl-CoA  (cytoplasm)
   Genes: XNR_RS07135

5. (2R)-ethylmalonyl-CoA CoA-carbonylmutase
   (2R)-ethylmalonyl-CoA <=> (2S)-methylsuccinyl-CoA  (cytoplasm)
   Genes: XNR_RS23100 or XNR_RS02250 or XNR_RS07025

6. choline dehydrogenase, EC 1.1.1, 1.1.1.1
   Choline + Nicotinamide adenine dinucleotide => H+ + Nicotinamide adenine dinucleotide - reduced + Betaine aldehyde  (cytoplasm)
   Genes: XNR_RS19235

7. betaine-aldehyde dehydrogenase, EC 1.2.1.8
   H2O + Nicotinamide adenine dinucleotide + Betaine aldehyde => Nicotinamide adenine dinucleotide - reduced + 2 H+ + Glycine betaine  (cytoplasm)
   Genes: XNR_RS06495 or XNR_RS19230 or XNR_RS05885 or XNR_RS07370 or XNR_RS05850 or XNR_RS01790 or XNR_RS16955 or XNR_RS25875 or XNR_RS19845 or XNR_RS23090 or XNR_RS00745 or XNR_RS18910 or XNR_RS20990 or XNR_RS01500 or XNR_RS05790

8. betaine-aldehyde dehydrogenase, EC 1.2.1.8
   H2O + Betaine aldehyde + Nicotinamide adenine dinucleotide phosphate => Nicotinamide adenine dinucleotide phosphate - reduced + 2 H+ + Glycine betaine  (cytoplasm)
   Genes: XNR_RS06495 or XNR_RS19230 or XNR_RS05885 or XNR_RS07370 or XNR_RS05850 or XNR_RS01790 or XNR_RS16955 or XNR_RS25875 or XNR_RS19845 or XNR_RS23090 or XNR_RS00745 or XNR_RS18910 or XNR_RS20990 or XNR_RS01500 or XNR_RS05790

9. glutathione peridoxase, EC 1.11.1.9
   2 Reduced glutathione + Hydrogen peroxide => 2 H2O + Oxidized glutathione  (cytoplasm)
   Genes: XNR_RS03560

10. HCO3 equilibration reaction, EC 4.2.1.1
   H2O + CO2 <=> Bicarbonate + H+  (cytoplasm)
   Genes: XNR_RS23705 or SCO3721 or XNR_RS12445

11. superoxide dismutase, EC 1.15.1.1
   2 Superoxide anion + 2 H+ => O2 + Hydrogen peroxide  (cytoplasm)
   Genes: XNR_RS21345 or XNR_RS07670

12. hydrogen peroxide reductase (thioredoxin), EC 1.11.1.15, 1.11.1.16
   Reduced thioredoxin + Hydrogen peroxide => 2 H2O + Oxidized thioredoxin  (cytoplasm)
   Genes: XNR_RS08800 or XNR_RS14865 or XNR_RS14865

13. uricase, EC 1.7.3.3
   2 H2O + Urate + O2 => Allantoin + Hydrogen peroxide + CO2  (cytoplasm)
   Genes: XNR_RS03125 and XNR_RS03120

Genes: XNR_RS10285, XNR_RS06495, XNR_RS19230, XNR_RS05885, XNR_RS07370, XNR_RS05850, XNR_RS01790, XNR_RS16955, XNR_RS25875, XNR_RS19845, XNR_RS23090, XNR_RS00745, XNR_RS18910, XNR_RS20990, XNR_RS01500, XNR_RS05790, XNR_RS20435, XNR_RS22235, XNR_RS07910, XNR_RS09640, XNR_RS03155, XNR_RS21835, XNR_RS02245, XNR_RS29195, XNR_RS19235, XNR_RS23100, XNR_RS02250, XNR_RS07025, XNR_RS07135, XNR_RS03560, XNR_RS23705, SCO3721, XNR_RS12445, XNR_RS21345, XNR_RS07670, XNR_RS08800, XNR_RS14865, XNR_RS03125, XNR_RS03120